Amino sugar and nucleotide sugar metabolism in Lactobacillus kefiranofaciens
Subsystem of Lactobacillus kefiranofaciens strain 249_LKEF (Tjmoutinho/Lactobacillus), a genome-scale metabolic model of Lactobacillus kefiranofaciens. It holds 14 reactions and 11 genes.
The model file names no subsystems; reactions are grouped by the subsystem or pathway that their identifiers have in BiGG, VMH, KEGG or MetaCyc, so a group may be only a fragment of its pathway.

1. CDP-3,6-dideoxy-D-glucose 2-epimerase (rxn02975_c), EC 5.1.3.10
   CDPparatose ⇌ CDPtyvelose  (cytosol)
   Genes: 267818_._3_._peg_._1198

2. N-Acetyl-D-glucosamine-6-phosphate amidohydrolase (rxn01484_c), EC 3.5.1.25
   H2O + N-Acetyl-D-glucosamine 6-phosphate ⇌ Acetate + D-Glucosamine phosphate  (cytosol)
   Genes: 267818_._3_._peg_._236

3. D-glucosamine-6-phosphate aminohydrolase (ketol isomerizing) (rxn00552_c), EC 3.5.99.6
   H2O + D-Glucosamine phosphate → NH3 + D-fructose-6-phosphate  (cytosol)
   Genes: 267818_._3_._peg_._950

4. D-Glucosamine 1-phosphate 1,6-phosphomutase (rxn01485_c), EC 5.4.2.10
   D-Glucosamine1-phosphate ⇌ D-Glucosamine phosphate  (cytosol)
   Genes: 267818_._3_._peg_._593

5. N-Acetyl-D-glucosamine 6-phosphate 2-epimerase (rxn01506_c), EC 5.1.3.9
   N-Acetyl-D-glucosamine 6-phosphate ⇌ N-Acetylmannosamine 6-phosphate  (cytosol)
   Genes: 267818_._3_._peg_._969

6. ATP:N-acyl-D-mannosamine 6-phosphotransferase (rxn01951_c), EC 2.7.1.60
   ATP + N-Acetyl-D-mannosamine ⇌ ADP + H+ + N-Acetylmannosamine 6-phosphate  (cytosol)
   Genes: 267818_._3_._peg_._1594

7. UDP-N-acetylmuramate:NADP+ oxidoreductase (rxn02285_c), EC 1.1.1.158, 1.3.1.98
   NADP + UDP-MurNAc ⇌ NADPH + H+ + UDP-N-acetylglucosamine enolpyruvate  (cytosol)
   Genes: 267818_._3_._peg_._600

8. Phosphoenolpyruvate:UDP-N-acetyl-D-glucosamine 1-carboxyvinyl-transferase (rxn00461_c), EC 2.5.1.7
   UDP-N-acetylglucosamine + Phosphoenolpyruvate ⇌ Phosphate + UDP-N-acetylglucosamine enolpyruvate  (cytosol)
   Genes: 267818_._3_._peg_._1565

9. Acetyl-CoA:D-glucosamine-1-phosphate N-acetyltransferase (rxn03638_c), EC 2.3.1.157
   Acetyl-CoA + D-Glucosamine1-phosphate → CoA + H+ + N-Acetyl-D-glucosamine1-phosphate  (cytosol)
   Genes: 267818_._3_._peg_._1581 and 267818_._3_._peg_._1581

10. UTP:N-acetyl-alpha-D-glucosamine-1-phosphate uridylyltransferase (rxn00293_c), EC 2.7.7.23
   UTP + N-Acetyl-D-glucosamine1-phosphate ⇌ PPi + UDP-N-acetylglucosamine  (cytosol)
   Genes: 267818_._3_._peg_._1581 and 267818_._3_._peg_._1581

11. UDP-N-acetyl-D-glucosamine 2-epimerase (rxn00292_c), EC 3.2.1.183, 5.1.3.14
   H2O + UDP-N-acetylglucosamine → UDP + N-Acetyl-D-mannosamine  (cytosol)
   Genes: 267818_._3_._peg_._1198

12. UDP-N-acetyl-D-glucosamine 4-epimerase (rxn00295_c), EC 5.1.3.2, 5.1.3.7
   UDP-N-acetylglucosamine ⇌ UDP-N-acetyl-D-galactosamine  (cytosol)
   Genes: 267818_._3_._peg_._796

13. UDP-N-acetyl-D-glucosamine 2-epimerase (rxn00297_c), EC 5.1.3.14
   UDP-N-acetylglucosamine ⇌ UDP-N-acetyl-D-mannosamine  (cytosol)
   Genes: 267818_._3_._peg_._1198

14. ATP:D-galacturonate 1-phosphotransferase (rxn01455_c), EC 2.7.1.44
   ATP + D-Galacturonate ⇌ ADP + H+ + D-Galacturonate 1-phosphate  (cytosol)
   Genes: 267818_._3_._peg_._1163